Biotin metabolism in Campylobacter coli H56
Subsystem of AGORA2 Campylobacter coli H56, a genome-scale metabolic model of Campylobacter coli H56, version 2.01. It holds 15 reactions and 6 genes.

1. 8-amino-7-oxononanoate synthase (AOXSr), EC 2.3.1.47
   L-alanine + proton + Pimeloyl-CoA <=> 8-Amino-7-oxononanoate + Carbon dioxide + Coenzyme A  (cytosol)
   MetaNetX MNXR733

2. adenosylmethionine-8-amino-7-oxononanoate transaminase (AMAOTr), EC 2.6.1.62
   8-Amino-7-oxononanoate + S-Adenosyl-L-methionine <=> S-Adenosyl-4-methylthio-2-oxobutanoate + 7,8-Diaminononanoate  (cytosol)
   Genes: 887312.3.191.peg
   MetaNetX MNXR700

3. dethiobiotin synthase (DBTS), EC 6.3.3.3
   ATP + Carbon dioxide + 7,8-Diaminononanoate => ADP + Dethiobiotin + 3 proton + hydrogenphosphate  (cytosol)
   Genes: 887312.3.192.peg
   MetaNetX MNXR1455

4. Biotin synthase (BTS4), EC 2.8.1.6
   S-Adenosyl-L-methionine + Dethiobiotin + Sulfur => Biotin + 5-Deoxyadenosine + proton + L-methionine  (cytosol)
   Genes: 887312.3.1367.peg
   MetaNetX MNXR81823

5. biotin-carboxyl-carrier-protein:carbon-dioxide ligase (ADP-forming) (BTNCLi)
   Holocarboxylase (biotin covalent bound to Lys residue of apoC) + ATP + Bicarbonate => ADP + Carboxybiotin-carboxyl-carrier protein + proton + hydrogenphosphate  (cytosol)
   Genes: CCO96_RS02205 and CCO96_RS02200 and unknown genes

6. Malonyl-CoA methyltransferase BioC (MALCOAMT), EC 2.1.1.197
   S-Adenosyl-L-methionine + Malonyl-CoA => S-Adenosyl-L-homocysteine + Malonyl-CoA methyl ester  (cytosol)

7. Malonyl-CoA condensation catalyzed by FabH (MALCOACD)
   proton + Malonyl-[acyl-carrier protein] + Malonyl-CoA methyl ester => 3-ketoglutaryl-ACP methyl ester + Carbon dioxide + Coenzyme A  (cytosol)

8. 3-ketoacyl-ACP-reductase (FabG) (3OAACPR1)
   3-ketoglutaryl-ACP methyl ester + proton + Nicotinamide adenine dinucleotide phosphate - reduced => 3-hydroxyglutaryl-ACP methyl ester + Nicotinamide adenine dinucleotide phosphate  (cytosol)

9. 3-hydroxyacyl-ACP-dehydratase (FabZ) (3HACPR1)
   3-hydroxyglutaryl-ACP methyl ester => Enoylglutaryl-ACP methyl ester + Water  (cytosol)

10. Enoyl-ACP-reductase (FabI) (EACPR1)
   Enoylglutaryl-ACP methyl ester + proton + Nicotinamide adenine dinucleotide phosphate - reduced => Glutaryl-ACP methyl ester + Nicotinamide adenine dinucleotide phosphate  (cytosol)

11. Glutaryl-ACP condensation catalyzed by FabB or FabF (GACPCD)
   Glutaryl-ACP methyl ester + proton + Malonyl-[acyl-carrier protein] => 3-ketopimeloyl-ACP methyl ester + acyl carrier protein + Carbon dioxide  (cytosol)

12. 3-ketoacyl-ACP-reductase (FabG) (3OAACPR2)
   3-ketopimeloyl-ACP methyl ester + proton + Nicotinamide adenine dinucleotide phosphate - reduced => 3-hydroxypimeloyl-ACP methyl ester + Nicotinamide adenine dinucleotide phosphate  (cytosol)

13. 3-hydroxyacyl-ACP-dehydratase (FabZ) (3HACPR2)
   3-hydroxypimeloyl-ACP methyl ester => Enoylpimeloyl-ACP methyl ester + Water  (cytosol)

14. Enoyl-ACP-reductase (FabI) (EACPR2)
   Enoylpimeloyl-ACP methyl ester + proton + Nicotinamide adenine dinucleotide phosphate - reduced => Nicotinamide adenine dinucleotide phosphate + Pimeloyl-ACP methyl ester  (cytosol)

15. Cleavage of ester from pimeloyl-ACP methyl ester (BioH) (PMACPME), EC 3.1.1.85
   Water + Pimeloyl-ACP methyl ester => proton + methanol + Pimeloyl-ACP  (cytosol)
   Genes: 887312.3.189_7.peg